One subsystem of 1898206.0 (lanl/friendlyNets), a genome-scale metabolic model of Spirochaetaceae bacterium: 18 reactions and 25 genes.
The model file names no subsystems; reactions are grouped by the subsystem or pathway that their identifiers have in BiGG, VMH, KEGG or MetaCyc, so a group may be only a fragment of its pathway.

1. acetyl-CoA:L-serine O-acetyltransferase, EC 2.3.1.30
   Acetyl-CoA + L-Serine -> CoA + O-Acetyl-L-serine  (cytosol)
   Genes: UCF99193.1

2. O3-acetyl-L-serine:hydrogen-sulfide 2-amino-2-carboxyethyltransferase, EC 2.5.1.47, 2.5.1.65
   H2S + O-Acetyl-L-serine -> Acetate + L-Cysteine  (cytosol)
   Genes: UCF96126.1 or UCF98443.1

3. L-Cysteine:2-oxoglutarate aminotransferase, EC 2.6.1.1, 2.6.1.3
   2-Oxoglutarate + L-Cysteine <-> Mercaptopyruvate + L-Glutamate  (cytosol)
   Genes: UCF95968.1 or UCF96884.1 or UCF98921.1 or UCF98830.1 or UCF98639.1 or UCF96741.1 or UCF96552.1

4. O-Succinyl-L-homoserine succinate-lyase (adding cysteine), EC 2.5.1.48, 4.2.99.9
   L-Cysteine + O-Succinyl-L-homoserine <-> (2R)-2-azaniumyl-4-{[(2R)-2-azaniumyl-2-carboxylatoethyl]sulfanyl}butanoate + Succinate + H+  (cytosol)
   Genes: UCF98444.1

5. RXN-721
   L-Cysteine + O-Acetyl-L-homoserine -> Acetate + H+ + (2R)-2-azaniumyl-4-{[(2R)-2-azaniumyl-2-carboxylatoethyl]sulfanyl}butanoate  (cytosol)

6. O4-succinyl-L-homoserine:hydrogen sulfide S-(3-amino-3-carboxypropyl)transferase, EC 2.5.1.-, 2.5.1.48
   O-Succinyl-L-homoserine + H2S -> Homocysteine + Succinate  (cytosol)
   Genes: UCF98444.1

7. 5-Methyltetrahydropteroyltri-L-glutamate:L-homocysteine S-methyltransferase, EC 2.1.1.14
   Homocysteine + 5-Methyltetrahydropteroyltri-L-glutamate <-> L-Methionine + Tetrahydropteroyltri-L-glutamate  (cytosol)
   Genes: UCF96273.1

8. ATP:L-methionine S-adenosyltransferase, EC 2.5.1.6
   H2O + ATP + L-Methionine -> Phosphate + PPi + S-Adenosyl-L-methionine + H+  (cytosol)
   Genes: UCF98695.1

9. S-adenosyl-L-methionine:premithramycin-A3' C-methyltransferase, EC 2.1.1.-
   S-Adenosyl-L-methionine -> S-Adenosyl-homocysteine + H+  (cytosol)

10. S-Adenosyl-L-homocysteine hydrolase, EC 3.3.1.1
   H2O + S-Adenosyl-homocysteine <-> Homocysteine + Adenosine  (cytosol)
   Genes: UCF97466.1

11. 5-Methyltetrahydrofolate:L-homocysteine S-methyltransferase, EC 2.1.1.13
   Homocysteine + 5-Methyltetrahydrofolate <-> L-Methionine + Tetrahydrofolate  (cytosol)
   Genes: UCF96138.1 or UCF99134.1 or UCF97464.1 or UCF98665.1

12. L-methionine:oxidized-thioredoxin S-oxidoreductase, EC 1.8.4.13, 1.8.4.14
   H2O + L-Methionine + trdox <-> L-Methionine S-oxide + trdrd  (cytosol)
   Genes: UCF97918.1 or UCG00130.1 or UCF96630.1

13. O-acetyl-L-homoserine acetate-lyase (L-homocysteine forming)
   O-Acetyl-L-homoserine + H2S2O3 + trdrd -> Acetate + H+ + Sulfite + Homocysteine + trdox  (cytosol)
   Genes: UCF98444.1

14. Acetyl-CoA:L-homoserine O-acetyltransferase, EC 2.3.1.31
   Acetyl-CoA + L-Homoserine -> CoA + O-Acetyl-L-homoserine  (cytosol)
   Genes: UCF97556.1

15. O-acetyl-L-homoserine:hydrogen sulfide S-(3-amino-3-carboxypropyl)transferase, EC 2.5.1.49, 4.2.99.10
   H2S + O-Acetyl-L-homoserine -> Acetate + Homocysteine  (cytosol)
   Genes: UCF98444.1

16. S-Adenosylmethioninamine:putrescine 3-aminopropyltransferase, EC 2.5.1.16
   S-Adenosylmethioninamine + Putrescine -> H+ + 5-Methylthioadenosine + Spermidine  (cytosol)
   Genes: UCF95787.1

17. S-methyl-5'-thioadenosine:phosphate S-methyl-5-thio-alpha-D-ribosyl-transferase, EC 2.4.2.28
   5-Methylthioadenosine + Phosphate <-> Adenine + methylthioribose-1-phosphate  (cytosol)
   Genes: UCF96641.1

18. 5-Methylthio-5-deoxy-D-ribose-1-phosphate ketol-isomerase, EC 5.3.1.23
   methylthioribose-1-phosphate <-> methylthioribulose-1-phosphate  (cytosol)
   Genes: UCF98584.1

Genes: UCF99193.1, UCF96126.1, UCF98443.1, UCF98584.1, UCF96641.1, UCF98444.1, UCF96273.1, UCF98695.1, UCF95968.1, UCF96884.1, UCF98921.1, UCF98830.1, UCF98639.1, UCF96741.1, UCF96552.1, UCF97918.1, UCG00130.1, UCF96630.1, UCF97556.1, UCF96138.1, UCF99134.1, UCF97464.1, UCF98665.1, UCF95787.1, UCF97466.1

Subsystem: Cysteine and methionine metabolism